One subsystem of Path2Models BMID000000142714, a genome-scale metabolic model of Chlamydia trachomatis L1/440/LN: 7 reactions and 4 genes.
The model assigns no subsystems; reactions are grouped by the KEGG pathway of their KEGG reaction, so a group may be only a fragment of its pathway. Arrows are two-way because the pipeline did not curate directions.

reaction | equation | compartment | EC | gene rule | PMID
R07765 | H(+) + NADH(2-) + (2E)-Octadecenoyl-[acp] <-> Octadecanoyl-[acyl-carrier protein] + NAD(+) | intracellular | 1.3.1.93 | L1440_00105 | -
R07764 | H2O + (2E)-Octadecenoyl-[acp] <-> 3-Hydroxyoctadecanoyl-[acp] | intracellular | 4.2.1.134 | L1440_00562 | -
R07763 | H(+) + 3-Oxostearoyl-[acp] + NADPH <-> 3-Hydroxyoctadecanoyl-[acp] + NADP(+) | intracellular | 1.1.1.100 | L1440_00244 | -
R07759 | H(+) + 3-oxooctadecanoyl-CoA(4-) + NADPH <-> 3-hydroxyoctadecanoyl-CoA(4-) + NADP(+) | intracellular | 1.1.1.-, 1.1.1.211, 1.1.1.330 | L1440_00244 | -
R07762 | CO(2) + 3-Oxostearoyl-[acp] + holo-[acyl-carrier protein] <-> carboxyacetyl-[acyl-carrier protein] + palmitoyl-[acyl-carrier protein] | intracellular | 2.3.1.179, 2.3.1.199, 2.3.1.41 | L1440_00822 | -
Stearoyl-CoA hydrolase | H2O + stearoyl-CoA(4-) <-> H(+) + CoA + stearate | intracellular | 3.1.2.2, 3.1.2.20 | - | -
Palmitoyl-CoA hydrolase | H2O + palmitoyl-CoA <-> H(+) + palmitate + CoA | intracellular | 3.1.2.2, 3.1.2.22 | - | -

Subsystem: Biosynthesis of unsaturated fatty acids